Transport, Outer Membrane Porin in Neorickettsia sennetsu str Miyayama
Subsystem of EMBL GEMs Neorickettsia sennetsu str Miyayama, a genome-scale metabolic model of Neorickettsia sennetsu str Miyayama. It holds 10 reactions.
The model file names no subsystems; reactions are grouped by the subsystem or pathway that their identifiers have in BiGG, VMH, KEGG or MetaCyc, so a group may be only a fragment of its pathway.

1. Adenine transport via diffusion (extracellular to periplasm)
   Adenine [extracellular space] <=> Adenine [periplasm]

2. Calcium (Ca+2) transport via diffusion (extracellular to periplasm), EC 3.6.3.8
   Calcium [extracellular space] <=> Calcium [periplasm]

3. Glycero-3-phosphoethanolamine transport via diffusion (extracellular to periplasm)
   Sn-Glycero-3-phosphoethanolamine [extracellular space] <=> Sn-Glycero-3-phosphoethanolamine [periplasm]

4. Glycerophosphserine transport via diffusion (extracellular to periplasm)
   Glycerophosphoserine [extracellular space] <=> Glycerophosphoserine [periplasm]

5. Glycine betaine transport via diffusion (extracellular to periplasm)
   Glycine betaine [extracellular space] <=> Glycine betaine [periplasm]

6. H2O transport via diffusion (extracellular to periplasm)
   H2O [extracellular space] <=> H2O [periplasm]
   Genes: none (spontaneous)

7. Ammonia transport via diffusion (extracellular to periplasm)
   Ammonium [extracellular space] <=> Ammonium [periplasm]
   Genes: none (spontaneous)

8. Quinate transport via diffusion (extracellular to periplasm)
   Quinate [extracellular space] <=> Quinate [periplasm]

9. Shikimate transport via diffusion (extracellular to periplasm)
   Shikimate [extracellular space] <=> Shikimate [periplasm]

10. Zinc (Zn+2) transport via diffusion (extracellular to periplasm)
   Zinc [extracellular space] <=> Zinc [periplasm]